Cardiolipin Biosynthesis CL(18:0/20:2(11Z,14Z)/22:6(4Z,7Z,10Z,13Z,16Z,19Z)/20:5(5Z,8Z,11Z,14Z,17Z)) (SMP0651080)

Organism: Rattus norvegicus
Category: Metabolite Pathway / Metabolic

Description:
Cardiolipin (CL) is an important component of the inner mitochondrial membrane where it constitutes about 20% of the total lipid composition. It is essential for the optimal function of numerous enzymes that are involved in mitochondrial energy metabolism (Wikipedia). Cardiolipin biosynthesis occurs mainly in the mitochondria, but there also exists an alternative synthesis route for CDP-diacylglycerol that takes place in the endoplasmic reticulum. This second route may supplement this pathway. All membrane-localized enzymes are coloured dark green in the image. First, dihydroxyacetone phosphate (or glycerone phosphate) from glycolysis is used by the cytosolic enzyme glycerol-3-phosphate dehydrogenase [NAD(+)] to synthesize sn-glycerol 3-phosphate. Second, the mitochondrial outer membrane enzyme glycerol-3-phosphate acyltransferase esterifies an acyl-group to the sn-1 position of sn-glycerol 3-phosphate to form 1-acyl-sn-glycerol 3-phosphate (lysophosphatidic acid or LPA). Third, the enzyme 1-acyl-sn-glycerol-3-phosphate acyltransferase converts LPA into phosphatidic acid (PA or 1,2-diacyl-sn-glycerol 3-phosphate) by esterifying an acyl-group to the sn-2 position of the glycerol backbone. PA is then transferred to the inner mitochondrial membrane to continue cardiolipin synthesis. Fourth, magnesium-dependent phosphatidate cytidylyltransferase catalyzes the conversion of PA into CDP-diacylglycerol. Fifth, CDP-diacylglycerol--glycerol-3-phosphate 3-phosphatidyltransferase synthesizes phosphatidylglycerophosphate (PGP). Sixth, phosphatidylglycerophosphatase and protein-tyrosine phosphatase dephosphorylates PGP to form phosphatidylglycerol (PG). Last, cardiolipin synthase catalyzes the synthesis of cardiolipin by transferring a phosphatidyl group from a second CDP-diacylglycerol to PG. It requires a divalent metal cation cofactor.

References:
PMID 15057822, PMID 22673903, PMID 15489334, PMID 15632090